Path2Models BMID000000141091: Taurine and hypotaurine metabolism
Organism: halophilic archaeon DL31
4 reactions and 10 genes.
The model assigns no subsystems; reactions are grouped by the KEGG pathway of their KEGG reaction, so a group may be only a fragment of its pathway. Arrows are two-way because the pipeline did not curate directions.

1. (5-L-glutamyl)-peptide:taurine 5-glutamyltransferase, EC 2.3.2.2
   taurine + (5-L-Glutamyl)-peptide <-> a peptide + 5-Glutamyl-taurine  (intracellular)
   Genes: Halar_2017

2. L-Alanine:NAD+ oxidoreductase (deaminating), EC 1.4.1.1
   H2O + L-alanine zwitterion + NAD(+) <-> H(+) + NADH(2-) + NH4(+) + pyruvate  (intracellular)
   Genes: Halar_1625

3. L-glutamate:NAD+ oxidoreductase (deaminating), EC 1.4.1.2, 1.4.1.3, 1.4.1.4
   H2O + NAD(+) + L-glutamate <-> H(+) + NADH(2-) + NH4(+) + 2-oxoglutarate  (intracellular)
   Genes: Halar_0758 or Halar_2452 or Halar_0760 or Halar_0984 or Halar_1572 or MetaCyc_GJDQ_1762_MONOMER

4. taurine:2-oxoglutarate aminotransferase, EC 2.6.1.55
   2-oxoglutarate + taurine <-> sulfoacetaldehyde + L-glutamate  (intracellular)
   Genes: Halar_2104 or Halar_3409